thymine degradation in Serinicoccus marinus
Subsystem of Serinicoccus-marinus (paromita98/RECONSTRUCTION-OF-GENOME-SCALE-METABOLIC-MODEL), a genome-scale metabolic model of Serinicoccus marinus. It holds 11 reactions.

- NADP + Hydrouracil <-> H+ + NADPH + Uracil in the cytosol. 5,6-Dihydrouracil:NADP+ oxidoreductase (EC 1.3.1.2), no gene assigned.
- NADP + Dihydrothymine <-> H+ + NADPH + Thymine in the cytosol. 5,6-Dihydrothymine:NADP+ oxidoreductase (EC 1.3.1.2), no gene assigned.
- H2O + Hydrouracil -> H+ + 3-Ureidopropanoate in the cytosol. 5,6-Dihydrouracil amidohydrolase (EC 3.5.2.2), no gene assigned.
- H2O + 2 H+ + 3-Ureidopropanoate -> CO2 + NH3 + beta-Alanine in the cytosol. N-Carbamoyl-beta-alanine amidohydrolase (EC 3.5.1.6), no gene assigned.
- H2O + Dihydrothymine <-> H+ + 3-Ureidoisobutyrate in the cytosol. 5,6-Dihydrothymine amidohydrolase (EC 3.5.2.2), no gene assigned.
- H2O + 2 H+ + 3-Ureidoisobutyrate -> CO2 + NH3 + 3-Aminoisobutanoate in the cytosol. 3-Ureidoisobutyrate amidohydrolase (EC 3.5.1.6), no gene assigned.
- H2O + 2 H+ + 3-Ureidoisobutyrate -> CO2 + NH3 + D-3-Amino-isobutanoate in the cytosol. 3-Ureidoisobutyrate amidohydrolase (EC 3.5.1.6), no gene assigned.
- H2O + 2 H+ + 3-Ureidoisobutyrate -> CO2 + NH3 + L-3-Amino-isobutyrate in the cytosol. 3-Ureidoisobutyrate amidohydrolase (EC 3.5.1.6), no gene assigned.
- H+ + NADPH + 5-FU <-> NADP + 5-Fluorodihydrouracil in the cytosol. 5,6-dihydro-5-fluorouracil:NADP+ 5-oxidoreductase (EC 1.3.1.2), no gene assigned.
- H2O + 5-Fluorodihydrouracil <-> H+ + 2-Fluoro-3-ureidopropionic acid in the cytosol. 5,6-dihydro-5-fluorouracil amidohydrolase (EC 3.5.2.2), no gene assigned.
- H2O + 2 H+ + 2-Fluoro-3-ureidopropionic acid -> CO2 + NH3 + alpha-Fluoro-beta-alanine in the cytosol. alpha-fluoro-beta-ureidopropionic acid amidohydrolase (EC 3.5.1.6), no gene assigned.